Mergem of  translated to metanetx (mergem v1.1.0) (natJimenez/eukaryo_methods): 3,8-divinyl-chlorophyllide a biosynthesis III (aerobic, light independent)
Organism: an organism or community that the file does not name
3 reactions and 3 genes.

1. uroporphyrinogen decarboxylase
   uroporphyrinogen-III + 4 H+ → coproporphyrinogen III + 4 CO2  (cytosol)
   Genes: gp_EGV__NINE____FOUR____SIX____ZERO____THREE______FOUR____SIX______ONE__

2. coproporphyrinogen III oxidase
   coproporphyrinogen III + oxygen + 2 H+ → protoporphyrinogen IX + 2 CO2 + 2 H2O  (cytosol)
   Genes: gp_EGV__NINE____NINE____SEVEN____ZERO____EIGHT______FOUR____SIX______ONE__

3. protoporphyrinogen oxidase
   protoporphyrinogen IX + 3 oxygen → protoporphyrin IX + 3 hydrogen peroxide  (cytosol)
   Genes: gp_EGW__ZERO____EIGHT____FIVE____SIX____ZERO______FOUR____SIX______ONE__

Genes: gp_EGW__ZERO____EIGHT____FIVE____SIX____ZERO______FOUR____SIX______ONE__, gp_EGV__NINE____NINE____SEVEN____ZERO____EIGHT______FOUR____SIX______ONE__, gp_EGV__NINE____FOUR____SIX____ZERO____THREE______FOUR____SIX______ONE__